One subsystem of Path2Models BMID000000141801, a genome-scale metabolic model of Bordetella avium (strain 197N): 18 reactions and 21 genes.
The model assigns no subsystems; reactions are grouped by the KEGG pathway of their KEGG reaction, so a group may be only a fragment of its pathway. Arrows are two-way because the pipeline did not curate directions.

- H(+) + AMP + Holo-[carboxylase] <-> biotinyl-5'-AMP + Apo-[carboxylase] in the intracellular. Biotinyl-5'-AMP:apo-[carboxylase] ligase (AMP-forming) (EC 6.3.4.10, 6.3.4.11, 6.3.4.15, 6.3.4.9), encoded by BAV0129.
- H(+) + ATP + biotin <-> diphosphate(3-) + biotinyl-5'-AMP in the intracellular. biotin:CoA ligase (AMP-forming) (EC 6.2.1.11, 6.3.4.10, 6.3.4.11, 6.3.4.15, 6.3.4.9), encoded by BAV0129.
- diphosphate(3-) + AMP + pimeloyl-CoA(5-) <-> CoA + pimelate(2-) + ATP in the intracellular. 6-Carboxyhyxanoate:CoA ligase (AMP-forming) (EC 6.2.1.14), encoded by MetaCyc_GCKI_2496_MONOMER.
- H(+) + NADPH + 3-Ketoglutaryl-[acp] methyl ester <-> NADP(+) + 3-Hydroxyglutaryl-[acp] methyl ester in the intracellular. 3-hydroxyglutaryl-[acp]-methyl-ester:NADP+ oxidoreductase (EC 1.1.1.100), encoded by BAV0212 or BAV0488 or BAV0642 or BAV0684 or BAV1121 or BAV3257 or BAV3386.
- H2O + Enoylglutaryl-[acp] methyl ester <-> 3-Hydroxyglutaryl-[acp] methyl ester in the intracellular. 3-hydroxyglutaryl-[acp]-methyl-ester hydro-lyase (EC 4.2.1.59), encoded by BAV1745.
- H(+) + NADPH + Enoylglutaryl-[acp] methyl ester <-> NADP(+) + Glutaryl-[acp] methyl ester in the intracellular. glutaryl-[acp]-methyl-ester:NADP+ oxidoreductase (EC 1.3.1.10), encoded by BAV0867 or BAV2938.
- CO(2) + holo-[acyl-carrier protein] + 3-Ketopimeloyl-[acp] methyl ester <-> carboxyacetyl-[acyl-carrier protein] + Glutaryl-[acp] methyl ester in the intracellular. glutaryl-[acp]-methyl-ester:malonyl-[acyl-carrier protein] C-acyltransferase (decarboxylating) (EC 2.3.1.179, 2.3.1.41), encoded by BAV1123 or BAV1771.
- H(+) + S-adenosyl-L-homocysteine + Malonyl-[acp] methyl ester <-> S-adenosyl-L-methionine + carboxyacetyl-[acyl-carrier protein] in the intracellular. S-adenosyl-L-methionine:malonyl-CoA O-methyltransferase (EC 2.1.1.197), encoded by BAV0235.
- 2 H(+) + dethiobiotin(1-) + 2 S-adenosyl-L-methionine + 2 e(-) + a sulfur acceptor <-> biotin + 2 5'-deoxyadenosine + 2 L-methionine zwitterion in the intracellular. dethiobiotin:sulfur sulfurtransferase (EC 2.8.1.6), encoded by BAV0831.
- 8-amino-7-oxononanoic acid zwitterion + S-adenosyl-L-methionine <-> 7,8-diaminononanoate cation + S-adenosyl-4-methylthio-2-oxobutanoate in the intracellular. S-Adenosyl-L-methionine:8-amino-7-oxononanoate aminotransferase (EC 2.6.1.62), encoded by BAV2448 or MetaCyc_GCKI_2495_MONOMER.
- 3 H(+) + dethiobiotin(1-) + ADP + phosphate <-> 7,8-diaminononanoate cation + CO(2) + ATP in the intracellular. 7,8-Diaminononanoate:carbon-dioxide cyclo-ligase (EC 6.3.3.3), encoded by MetaCyc_GCKI_2498_MONOMER.
- H(+) + L-alanine zwitterion + pimeloyl-CoA(5-) <-> 8-amino-7-oxononanoic acid zwitterion + CoA + CO(2) in the intracellular. 6-Carboxyhexanoyl-CoA:L-alanine C-carboxyhexanoyltransferase (decarboxylating) (EC 2.3.1.47), encoded by BAV2449 or MetaCyc_GCKI_2496_MONOMER.
- 8-amino-7-oxononanoic acid zwitterion + CO(2) + holo-[acyl-carrier protein] <-> Pimelyl-[acyl-carrier protein] + L-alanine zwitterion in the intracellular. RXN-11484.c (EC 2.3.1.47), encoded by BAV2449.
- Pimelyl-[acyl-carrier protein] + methanol <-> Pimelyl-[acyl-carrier protein] methyl ester + H2O in the intracellular. pimelyl-[acyl-carrier protein] methyl ester hydrolase (EC 3.1.1.85), encoded by BAV2450.
- H(+) + NADPH + Enoylpimeloyl-[acp] methyl ester <-> Pimelyl-[acyl-carrier protein] methyl ester + NADP(+) in the intracellular. pimelyl-[acyl-carrier protein]-methyl-ester:NADP+ oxidoreductase (EC 1.3.1.10), encoded by BAV0867 or BAV2938.
- H(+) + NADPH + 3-Ketopimeloyl-[acp] methyl ester <-> NADP(+) + 3-Hydroxypimeloyl-[acp] methyl ester in the intracellular. 3-hydroxypimeloyl-[acp]-methyl-ester:NADP+ oxidoreductase (EC 1.1.1.100), encoded by BAV0212 or BAV0488 or BAV0642 or BAV0684 or BAV1121 or BAV3257 or BAV3386.
- H2O + Enoylpimeloyl-[acp] methyl ester <-> 3-Hydroxypimeloyl-[acp] methyl ester in the intracellular. 3-hydroxypimeloyl-[acp]-methyl-ester hydro-lyase (EC 4.2.1.59), encoded by BAV1745.
- CO(2) + holo-[acyl-carrier protein] + 3-Ketoglutaryl-[acp] methyl ester <-> carboxyacetyl-[acyl-carrier protein] + Malonyl-[acp] methyl ester in the intracellular. malonyl-[acyl-carrier protein]-methyl-ester:malonyl-[acyl-carrier protein] C-acyltransferase (EC 2.3.1.179, 2.3.1.41), encoded by BAV1123 or BAV1771.

Genes: BAV0129, BAV0831, BAV2448, MetaCyc_GCKI_2495_MONOMER, BAV2449, MetaCyc_GCKI_2496_MONOMER, BAV2450, BAV0235, BAV0212, BAV0488, BAV0642, BAV0684, BAV1121, BAV3257, BAV3386, BAV1745, BAV0867, BAV2938, BAV1123, BAV1771, MetaCyc_GCKI_2498_MONOMER

Subsystem: Biotin metabolism